One subsystem of AGORA2 Escherichia coli O104 H4 str C227 11, a genome-scale metabolic model of Escherichia coli O104 H4 str C227 11, version 2.01: 581 reactions and 111 genes.

- ATP + Water → ADP + proton + hydrogenphosphate in the cytosol. Demand for ATP, Cytosolic, no gene assigned.
- → DNA replication in the cytosol. DNA replication, encoded by C22711_RS00955 and C22711_RS06525 and (WP_000072067.1 or C22711_RS17710) and unknown genes and C22711_RS04255 and (C22711_RS27970 or C22711_RS24425 or WP_001276120.1) and C22711_RS25855 and unknown gene and C22711_RS14990 and (C22711_RS15225 or C22711_RS11505 or WP_001260358.1 or WP_000918827.1) and unknown gene and C22711_RS15035 and C22711_RS26810 and C22711_RS03400 and unknown genes and (C22711_RS02015 or WP_001281210.1) and C22711_RS10260 and C22711_RS27385 and (C22711_RS17725 or WP_000059111.1).
- → Protein biosynthesis in the cytosol. Protein biosynthesis, encoded by C22711_RS08705 and C22711_RS18225 and C22711_RS15770 and unknown gene and C22711_RS10310 and C22711_RS18275 and C22711_RS05935 and C22711_RS21225 and C22711_RS16990 and C22711_RS07355 and C22711_RS18235 and C22711_RS12725 and C22711_RS18200 and C22711_RS18545 and C22711_RS29085 and C22711_RS19700 and C22711_RS18180 and C22711_RS18205 and C22711_RS18175 and C22711_RS16095 and C22711_RS15220 and C22711_RS18260 and C22711_RS18245 and C22711_RS16985 and C22711_RS15875 and (C22711_RS18165 or C22711_RS26505) and C22711_RS12715 and C22711_RS18270 and C22711_RS18240 and C22711_RS18210 and C22711_RS18215 and C22711_RS18220 and C22711_RS01025 and C22711_RS15870 and C22711_RS18250 and C22711_RS18155 and C22711_RS12710 and (C22711_RS23260 or C22711_RS24045) and C22711_RS18230 and C22711_RS18315 and C22711_RS18185 and C22711_RS18160 and C22711_RS06605 and C22711_RS18190 and C22711_RS18150 and unknown gene and C22711_RS12700 and C22711_RS18265 and C22711_RS18255 and C22711_RS16535 and C22711_RS08715 and C22711_RS18195 and C22711_RS20035 and C22711_RS16540 and unknown gene and C22711_RS07370 and C22711_RS17735 and C22711_RS12720 and (C22711_RS25860 or C22711_RS26510) and C22711_RS04265 and C22711_RS03700 and C22711_RS06140 and unknown gene and C22711_RS18320 and C22711_RS11865 and C22711_RS29075 and (WP_000004454.1 or C22711_RS18105) and C22711_RS02640 and C22711_RS00425 and C22711_RS08395 and C22711_RS18140 and unknown gene and C22711_RS13390 and C22711_RS16100 and C22711_RS29090 and C22711_RS08700 and C22711_RS19685.
- → RNA transcription in the cytosol. RNA transcription, encoded by C22711_RS19690 and unknown gene and C22711_RS18145 and C22711_RS01550 and (WP_001031057.1 or C22711_RS15790) and (WP_000239730.1 or C22711_RS17740) and C22711_RS29095 and (WP_000437371.1 or C22711_RS15235) and unknown gene and C22711_RS00130 and C22711_RS29100 and unknown genes.
Boundary reactions, cytosol, leaves the system: 4-Hydroxy-benzyl alcohol; 5-deoxyribose; 5-Methylthio-D-ribose; S-Adenosyl-4-methylthio-2-oxobutanoate; glycolaldehyde; Hydroquinone; Sodium; Biotin; 5-Deoxyadenosine; glycine betaine; KDO(2)-lipid IV(A) with laurate; [ThiS protein].
Boundary reactions, cytosol, both ways: 4,5-dihydroxy-2,3-pentanedione; Produced biomass; 5,6-Dimethylbenzimidazole; Sulfur; Thiocarboxy-[ThiS protein].
Boundary reactions, extracellular space, both ways: 1,5-Diaminopentane; 1-hydroxy S-ibuprofen; 1-hydroxy S-ibuprofen-glucuronide; 1-OH-midazolam-glucuronide; 1-OH-midazolam; 2-Dehydro-3-deoxy-D-gluconate; 2-Demethylmenaquinone 8; 2-hydroxy-atorvastatin-acid / ortho-hydroxy-atorvastatin acid; 2-hydroxy-atorvastatin-acyl-glucuronide; 2-hydroxy-atorvastatin-lactone / ortho-hydroxy-atorvastatin lactone; 2-hydroxy-atorvastatin-lactone-glucuronide; 2-hydroxy-S-ibuprofen; 2-hydroxy S-ibuprofen-glucuronide; 2-Oxobutanoate; 2-Hydroxycarbamazepine; 2-Hydroxy Carbamazepine Glucuronide; 2-Hydroxymetronidazole; 2-Hydroxymetronidazole Glucuronide; L-dopa; 3-hydroxy S-ibuprofen; 3-hydroxy S-ibuprofen-glucuronide; 3-methoxy-acetaminophen; 3-Hydroxycarbamazepine; 3-Hydroxy Carbamazepine Glucuronide; 3-Hydroxydesloratadine; 3-Hydroxydesloratadine Glucuronide; 3-Hydroxy N-Desethylamiodarone (3-Hydroxy_MDEA) (M8); 3-Hydroxy N-Desethylamiodarone Glucuronide (3-Hydroxy_MDEA_Glc) (M15); 3-Hydroxymorphinan; 3-Hydroxymorphinan O-Glucuronide; 4-Aminobutanoate; 4-Aminobenzoate; 4-Dehydroxytempol; 4-Dehydroxytempol 1-O-Glucuronide; 4-OH-midazolam-glucuronide; (4-hydroxyphenyl)acetaldehyde; 4-Hydroxydiclofenac; 4-Hydroxydiclofenac Glucuronide; 4-Hydroxybenzyl Ketoprofen; 4-Hydroxybenzyl Ketoprofen Glucuronide; 4-Hydroxy Levamisole (M1); 4-Hydroxy Levamisole Glucuronide; 4-Hydroxymethamphetamine; 4-Hydroxymethamphetamine Glucuronide; 4-Hydroxypropanolol; 4-Hydroxypropranolol Glucuronide; 4-Hydroxytriazolam; 4-Hydroxy Triazolam Glucuronide; 4-Hydroxyvoriconazole; 4-Hydroxyvoriconazole Glucuronide; 4-OH-midazolam; 5-Aminosalicylic Acid (Mesalamine); 5-Fluorouracil; 5-Methyltetrahydrofolate; 5-Hydroxy-Sulfapyridine; 5-Hydroxy-Sulfapyridine-O-Glucuronide; 5-hydroxy-fluvastatin; 5-hydroxy-fluvastatin-glucuronide; 6-beta-OH-gliclazide; 6-beta-OH-gliclazide-glucuronide; 6-hydroxy-fluvastatin; 6-hydroxy-fluvastatin-glucuronide; 7-Aminoclonazepam; 7-beta-OH-gliclazide; 7-beta-OH-gliclazide-glucuronide; 7-Dehydrochenodeoxycholate; 3alpha,12alpha-Dihydroxy-7-oxo-5beta-cholanate; 7-hydroxy-Efavirenz; 7-hydroxy-Efavirenz Glucuronide; 8,14-Dihydroxyefavirenz; 8,14-Dihydroxyefavirenz Glucuronide; 8-hydroxy-Efavirenz; 8-hydroxy-Efavirenz Glucuronide; chenodeoxycholate; L-cysteate(1-); N-Hydroxylated Phenacetin; N-Hydroxylated Phenacetin Glucuronide; R-6-Hydroxywarfarin; R-6-Hydroxywarfarin Glucuronate; R-7-Hydroxywarfarin; R-7-Hydroxy Warfarin Glucuronate; R-8-Hydroxywarfarin; R-8-Hydroxywarfarin Glucuronate; S-4-Hydroxywarfarin; S-4-Hydroxywarfarin Glucuronate; S-6-Hydroxywarfarin; S-6-Hydroxywarfarin Glucuronate; Acetate; N-Acetyl-5-Aminosalicylic Acid; Acetyl 4-Aminobenzoylglycine; Acetyl 4-Aminobenzoylglycine Glucuronide; Acetaldehyde; N-acetyl-D-glucosamine; N-Acetylisoniazid; acetaminophen/ paracetamol; Acetaminophen Glucuronide; Acetaminophen glucuronide; Adenosine; Adenosylcobalamin; 2-Oxoglutarate; D-alanine; L-alanine; L-alanyl-L-aspartate; L-alanyl-L-glutamine; L-alanyl-L-glutamate; L-alanylglycine; L-alanyl-L-histidine; L-alanyl-L-leucine; L-alanyl-L-threonine; Allantoin; 4-Hydroxyalprazolam; 4-Hydroxyalprazolam Glucuronide; Alpha-Hydroxyalprazolam; Alpha-Hydroxyalprazolam Glucuronide; Desmethylalfentanil (AM14); Desmethylalfentanil Glucuronide (AM14 Glucuronide); AM1c (cyclosporine); AM1c-glucuronide (cyclosporine); N-(4-Hydroxyphenyl)Propanamide (AM5); N-(4-Hydroxyphenyl)Propanamide Glucuronide (AM5 Glucuronide); Desmethylnoralfentanil (AM6); Desmethylnoralfentanil Glucuronide (AM6 Glucuronide); Amiodarone; Carboxylamiodarone (M12); Carboxylamiodarone Glucuronide (M19); Amiodarone Glucuronide (M16); 4-Aminobenzoylglycine; 4-Aminobenzoylglycine Glucuronide; Oxidation Product Of M3 M6; Amantadine M6 Glucuronide; 7-Amino Nitrozepam; L-arabinose; Arbutin; L-arginine; L-asparagine; arsenite; arsenate; L-aspartate; atorvastatin-acid; atorvastatin-acyl-glucuronide / G2; atorvastatin-ether-glucuronide -G1; atorvastatin-lactone; atorvastatin-lactone-ether-glucuronide / G3; (Bis-(P-Hydroxyphenyl)-Pyridyl-2-Methane; Bis-(P-Hydroxy-Phenyl)-Pyridyl-2-Methane Glucuronide; BILR 355; BILR M10; BILR M12; BILR M14; BILR M15.
Boundary reactions, extracellular space, both ways: BILR M16; BILR M7; Bosentan; Bosentan Glucuronide; Biotin; butanesulfonate; benzoate; Benzoic Acid Glucuronide; Benzamide; calcium(2+); S-carboxy ibuprofen; S-carboxy ibuprofen glucuronide; Cob(I)alamin; Cob(II)alamin; Carbamazepine; Carbamazepine Glucuronide; Cadmium; CD6168; CD6168 Glucuronide; cellobiose; L-cysteinylglycine; Chloramphenicol; Chloramphenicol 3-Glucuronide; Choline; Cholate; Citrate; Chloride; Celecoxib; Carboxycelecoxib; Carboxycelecoxib Glucuronide; Celecoxib Glucuronide; Clopidogrel Carboxylic Acid; Clopidogrel Acyl-Beta-D-Glucuronide; Carbon dioxide; Co2+; L-Carnitine; cerivastatin-M1; cerivastatin-M23; cytosine; crotonobetaine; Cu2+; cerivastatin-M1-glucuronide; cerivastatin-M23-glucuronide; Cyanate; Cytidine; Clonazepam; Deaminated Amiodarone (M5); Deaminated Amiodarone Glucuronide (M14); 2-deoxyadenosine; Diclofenac; Diclofenac Acyl Glucuronide; deoxycholic acid; Deoxycytidine; Di-N-Desethylamiodarone (DDEA); Di-N-Desethylamiodarone Glucuronide Conjugate (DDEA_Glc); Desmethylastemizole; Desmethylastemozole Glucuronide; Gemcitabine; 2,2-Difluorodeoxyuridine; glycochenodeoxycholate; Deoxyguanosine; 5,6-Dihydro-5-fluorouracil; 2,3-dihydroxicinnamic acid; 3-(2,3-Dihydroxyphenyl)propanoate; Digoxin; Digoxin 16-Glucuronide; Deoxyinosine; Deleobuvir; Deleobuvir Glucuronide; Dimethylamine; Dimethyl sulfide; Dimethyl sulfoxide; 5-O-Desmethyl Donepezil; 6-O-Desmethyldonepezil; Donepezil Metabolite M11; Donepezil Metabolite M12; Donepezil Metabolite M13; Donepezil Metabolite M14; Donepezil Metabolite M9; Etravarine Dihydroxylated (M4, M5, M6); Etravarine Dihydroxylated Glucuronide; Dihydroxyvoriconazole; Dihydroxyvoriconazole Glucuronide; Dopamine; 2-deoxy-D-ribose; Deoxyuridine; Dextrorphan; Dextrorphan O-Glucuronide; Efavirenz; Efavirenz Glucuronide; Eltrombopag; Eltrombopag Glucuronide (M2); Eltrombopag M3 (Glucuronide Conjugate); Eltrombopag M4 (Glucuronide Conjugate); Estradiol c; 17beta-estradiol 3-glucosiduronic acid; Estriol c; 16-Glucuronide-estriol; Estrone cytosol; estrone 3-glucosiduronic acid; Ethanolamine; ethanesulfonate; Ethanol; Ezetimibe; Ezetimibe Glucuronide; formaldehyde; 5-Fluorocytosine; Fe2+; Fe3+; Ferrichrome; Folate; Formate; D-Fructose; D-Fructuronate; L-Fucose 1-phosphate; Fumarate; fluvastatin; fluvstatin-glucuronide; des-isopropyl-dihydro-fluvastatin-tetranor; des-isopropyl-dihydro-fluvastatin-tetranor-glucuronide; D-Glucose 6-phosphate; D-Galactose; D-Galactarate; D-Galactonate; galactitol; D-Galacturonate; D-Glucosamine; gamma-butyrobetaine; glycocholate; glucuronide-conjugate of 3-methoxy-acetaminophen; D-glucose; D-gluconate; D-glucarate(2-); D-glucuronate; L-glutamine; Galantamine; Galantamine Glucuronide; L-glutamate; Glycine; Glycyl-L-asparagine; Glycyl-L-aspartate; glycine betaine; Glycerol; Glycerol 3-phosphate; glycolate; Gly-Cys; Glycyl-L-glutamine; Glycyl-L-glutamate; Glycylleucine; Glycyl-L-methionine.
Boundary reactions, extracellular space, both ways: Glycylphenylalanine; Glycylproline; Glycyl-L-tyrosine; Gemfibrozil; Gemfibrozil 1-O-Beta-Glucuronide; Gemfibrozil M1 (4-Ring Hydroxylated Metabolite); Gemfibrozil M2 (Benzyl Alcohol Metabolite); Gemfibrozil M3 (Benzoic Acid Metabolite); M3 Glucuronide; M2 Glucuronide; M1 Glucuronide; Guanosine; glucuronide-thiomethyl-acetaminophen conjugate; proton; Hydrogen; Water; Hexadecanoate (n-C16:0); hexanesulfonate; Hg2+; L-histidine; Hesperetin; Hesperetin 3,7-Diglucuronide; Hesperetin 3-O-Glucuronide (Aglycone Of Hesperidin); Hesperetin 3-O-Sulfate; Hesperetin 3-O-Glucuronide 7-Sulfate; Hesperetin 7-O-Glucuronide (Aglycone Of Hesperidin); Hesperetin 7-O-Sulfate; Hesperetin 7-O-Glucuronide 3-Sulfate; Hypoxanthine; ibuprofen-S; ibuprofen acyl glucuronide; L-Idonate; L-isoleucine; Indomethacin; Indomethacin Glucuronide; indole-3-acetate; Indole; Inosine; Indinavir; Indanyl Glucuronide M1; Isethionic acid; Isoniazid; Isosorbide 5-Mononitrate; Isosorbide 5-Mononitrate 2-Beta-D-Glucuronide; potassium; Ketoprofen (2-(3-Benzoylphenyl)Propionic Acid); Ketoprofen Glucuronide; D-lactate; L-lactate; Lactulose; Lactose; L-leucine; Losartan-E3174/ losartan-M6; Losartan; Losartan-N1-glucuronide; Losartan-M4 (glucuronide derivative); Losartan-N2-glucuronide / Losartan-M7; L-lysine; L-malate; Maltose; Maltohexaose; maltotriose; D-Mannose; D-Mannose 6-phosphate; mannotriose (beta-1,4); Midazolam; Midazolam Glucuronide; Midazolam-Glucuronide; Melibiose; methanol; D-Methionine; L-methionine; L-methionyl-L-alanine; L-methionine-R-sulfoxide; L-Methionine Sulfoxide; magnesium; Misonidazole; Misonidazole Glucuronide; Mn2+; D-Mannitol; 3-(n-Morpholino)Propanesulfonic Acid; Menaquinone 7; Menaquinone 8; Morphine; Morphine 3-Glucuronide; Morphine 6-Glucuronide; methanesulfonate; Metronidazole; Metronidazole Beta-D-Glucuronide; Sodium; Nicotinate; Nicotinamide; Nitrosochloramphenicol; Ammonium; NMN; Nitrite; Nitrate; Nisoldipine (M5); Nisoldipine (M5) Glucuronide; Norverapamil; Norverapamil Glucuronide; Nitrazepam, Benzalin, Neozepam; O2; octadecanoate (n-C18:0); O-Desmethylepigalantamine; O-Desmethylepigalantamine Glucuronide; O-Desmethylgalantamine; O-Desmethylgalantamine Glucuronide; Etravarine Monohydroxylated (M1, M2, M3); Etravarine Monohydroxylated Glucuronide (M7); P-Hydroxyphenobarbital; Phenobarbital O-Glucuronide; Ornithine; phenylacetate; Lead; p-Cresol; L-phenylalanine; Protoheme; p-hydroxyphenylpropionic acid; 3-(3-Hydroxyphenyl)Propionate Glucuronide; Phenacetin Glucuronide; hydrogenphosphate; Pimelate; (R)-Pantothenate; Propionate; Diphosphate; Phenylpropanoate; L-proline; Probenecid; Probenecid Acyl Beta-D-Glucuronide; Prontosil; Prontosil Glucuronide; Propranolol; Propranolol Glucuronide; Paroxetine Mi; Paroxetine Mii; Paroxetine Mii Glucuronide; Paroxetine Mi Glucuronide; Putrescine; pitavastatin; pitavastatin-glucuronide; pravastatin; pravastatin glucuronide; Pyridoxamine; Pyridoxal; Pyridoxine; R406; Lactam N-Glucuronide Of R406; R529; Glucuronide R529.
Boundary reactions, extracellular space, both ways: R788 (Fostamatinib); Regorafenib; regorafenib-N-ß-glucuronide; Repaglinide; Repaglinide Acyl-Beta-D-Glucuronide; D-ribose; Riboflavin; L-Rhamnose; SKF 104557 (N-Despropyl Ropinirole); SKF 104557 Carbamyl Glucuronide; SKF 96990; SKF 96990 Glucuronide; Hydroxy Ropinirole; SKF 89124 Glucuronide; rosuvastatin; rosuvastatin-glucuronide; Salicin; Sb-611855 (Intermediate Of M3); Sb_Y (Intermediate Of M4); D-glucitol; SCH 488128; SCH 57871; SCH 57871 Glucuronide; selenate; selenite; D-serine; L-serine; Nw 1689 (N-Dealkylated Safinamide); Nw 1689 Acyl Glucuronide; Sulfathiazole; Sulfathiazole Glucuronide; Siroheme; simvastatin-acyl-glucuronide; 2-Sulfamoylacetylphenol; 2-Sulfamoylacetylphenol Glucuronide; simvastatin dihydroxy acid form; SN-38; SN38 glucuronide; sulfate; Spermidine; Sulfinpyrazone; Sulfinpyrazone Glucuronide; Sulfinpyrazone Sulfone; Sulfinpyrazone Sulfone Glucuronide; Sitagliptin; Sitagliptin M3 (Ether Glucuronide Conjugate Of A Hydroxylated Derivative); Sitagliptin M4 (N-Carbomyl Glucuronide Conjugate); Stachyose; Succinate; Sucrose; sulfoacetate; D-Tagaturonate; N-(2-Methyl-3-Chlorophenyl)-Anthranilic Acid; Taurine; taurocholate; taurochenodeoxycholate; Taurodeoxycholic acid; Troglitazone; Troglitazone Glucuronide; 5,6,7,8-Tetrahydrofolate; Thiamin; L-threonine; thiomethyl-sulphoxide-conjugate-acetaminophen; Thymidine; Tolfenamic Acid; Tolfenamic Acid 1A; Tolfenamic Acid 1B; Tolfenamic Acid 1X; Tolfenamic Acid 2; Tolfenamic Acid 2A; Tolfenamic Acid 3; Tolfenamic Acid 4; N-(2-Hydroxymethyl-3-Chlorophenyl)-Anthranilic Acid; N-(2-Hydroxymethyl-3-Chloro-4-Hydroxyphenyl)-Anthranilic Acid; N-(2-Formyl-3-Chlorophenyl) Anthranilic Acid; N-(2-Methyl-3- Chloro-4-Hydroxyphenyl)-Anthranilic Acid; Tolfenamic Acid M4A; N-(2-Methyl-3-Chloro-5-Hydroxyphenyl)-Anthranilic Acid; Tolfenamic Acid M5A; Tolfenamic Acid M5B; N-(2-Carboxy-3-Chlorophenyl)-Anthranilic Acid; N-(2-Methyl-3-Chloro-4-Metoxyphenyl)-Anthranilic Acid; Telmisartan; Telmisartan Glucuronide; trimethylamine; thiomethyl-conjugate-acetaminophen; Trimethylamine N-oxide; Tolcapone; Tolcapone N-Acetyl Amino Metabolite; Tolcapone N-Acetyl Amino Glucuronide; Tolcapone Amine Derivative; Tolcapone Amine Glucuronide; Tolcapone 3-Beta-D-Glucuronide; Tempol 1-O-Glucuronide And 4-O-Glucoside; Tempol 4-O-Glucoside; Tempol 4-O-Glucuronide; Tempol Hydroxylamine; Trehalose; L-tryptophan; thiomethyl-sulphoxide-acetaminophen-glucuronide; thiosulfate(2-); tetradecanoate (n-C14:0); L-tyrosine; uracil; Uridine; L-valine; Xanthine; xanthosine; aldehydo-D-xylose; Zinc.

Subsystem: Exchange/demand reaction